341220.0 (lanl/friendlyNets): Exchange and demand reactions
Organism: Lactonifactor longoviformis
105 reactions.

Boundary reactions, extracellular space, both ways: H+; Fumarate; Galactose; Succinate; Pb; Xylose; ARSENOBETAINE; L-alanylglycine; ala-L-Thr-L; PPi; ala-L-glu-L; Salicin; L-Proline; Na+; Cd2+; GLUM; D-Fructose; Glycerol-3-phosphate; L-Glutamate; Urea; Ca2+; Cu2+; L-Leucine; D-Mannitol; chromate; Cys-Gly; GLCN; NH3; L-Arginine; Ornithine; Ni2+; Maltose; K+; Gly-Met; Phosphate; L-Methionine; Zn2+; ala-L-asp-L; Sucrose; Dulcose; Gly-Phe; Spermidine; PAN; Carnitine; L-Aspartate; N-Acetyl-D-glucosamine; L-Alanine; Butyro-betaine; Gly-Cys; Ursin; Putrescine; XAN; Gly-Gln; Riboflavin; L-Arabinose; Sorbitol; D-Alanine; D-Mannose; Fe2+; Thyminose; BET; Gly-Tyr; Co2+; Hg2+; Ala-Leu; Aminoethanol; gly-asp-L; D-Glucose; TRHL; D-Ribose; crotonobetaine; gly-pro-L; Mg; Gly-Leu; L-Isoleucine; BIOT; Choline; gly-glu-L; Ala-Gln; Uracil; met-L-ala-L; L-Valine; gly-asn-L; Ala-His; Thiamin; CELB; L-Lysine; Ciliatine; Ala-Ala; Cl-; H2O; fe3; O2; CO2.
Boundary reactions, cytosol, leaves the system: Biomass; glycogen(n-1); S-Adenosyl-4-methylthio-2-oxobutanoate.
Boundary reactions, extracellular space, enters the system: Mn2+; Folate; Adenosine; GSH; CoA; Heme; 1,2-Diacyl-sn-glycerol dioctadecanoyl.
Boundary reactions, extracellular space, leaves the system: 7-8-Diaminononanoate.